# Metabolic pathways - Staphylococcus aureus subsp. aureus JH1 (MRSA/VSSA) (part 6 of 6)
KEGG pathway sah01100
Organism: Staphylococcus aureus subsp. aureus JH1 (MRSA/VSSA) (Prokaryotes > Bacteria > Bacilli > Staphylococcus)
The steps and any description are KEGG's general ones. This genome's genes are matched to them by orthology.

[Further reactions]
3,4-Dihydroxymandelaldehyde <=> 3,4-Dihydroxyphenylethyleneglycol. 3,4-Dihydroxyphenylethyleneglycol + NAD+ <=> 3,4-Dihydroxymandelaldehyde + NADH + H+ (R04880, EC 1.1.1.1). Catalysed by acetaldehyde dehydrogenase / alcohol dehydrogenase: SaurJH1_0139; alcohol dehydrogenase, propanol-preferring: SaurJH1_0643.
L-Glutamate 5-semialdehyde <=> L-Glutamate. L-Glutamate 5-semialdehyde + NAD+ + H2O <=> L-Glutamate + NADH + H+ (R00245, EC 1.2.1.88). Catalysed by 1-pyrroline-5-carboxylate dehydrogenase: SaurJH1_2630.
3'-Phosphoadenylyl sulfate <=> Adenylyl sulfate. 3'-Phosphoadenylyl sulfate + H2O <=> Adenylyl sulfate + Orthophosphate (R00508, EC 3.1.3.7). Catalysed by bifunctional oligoribonuclease and PAP phosphatase NrnA: SaurJH1_1794.
Galactitol <=> Galactitol 1-phosphate. Galactitol + Protein N(pi)-phospho-L-histidine <=> Galactitol 1-phosphate + Protein histidine (R05570, EC 2.7.1.200). Catalysed by galactitol PTS system EIIA component: SaurJH1_0236; galactitol PTS system EIIB component: SaurJH1_0237; galactitol PTS system EIIC component: SaurJH1_0238.
Lactose <=> Lactose 6'-phosphate. Protein N(pi)-phospho-L-histidine + Lactose <=> Protein histidine + Lactose 6'-phosphate (R04393, EC 2.7.1.207). Catalysed by lactose PTS system EIIA component: SaurJH1_2261; lactose PTS system EIICB component: SaurJH1_2260.
Lactose 6'-phosphate <=> D-Galactose 6-phosphate. Lactose 6'-phosphate + H2O <=> beta-D-Glucose + D-Galactose 6-phosphate (R03256, EC 3.2.1.85). Catalysed by 6-phospho-beta-galactosidase: SaurJH1_2259.
D-Galactose 6-phosphate <=> D-Tagatose 6-phosphate (R03240, EC 5.3.1.26). Catalysed by galactose-6-phosphate isomerase: SaurJH1_2264, SaurJH1_2265.
Raffinose <=> Melibiose. Raffinose + H2O <=> Melibiose + D-Fructose (R02410, EC 3.2.1.26). Catalysed by beta-fructofuranosidase: SaurJH1_2114.
Stachyose <=> D-Gal alpha 1->6D-Gal alpha 1->6D-Glucose. Stachyose + H2O <=> D-Gal alpha 1->6D-Gal alpha 1->6D-Glucose + D-Fructose (R03635, EC 3.2.1.26). Catalysed by beta-fructofuranosidase: SaurJH1_2114.
sn-Glycerol 3-phosphate <=> Glycerone phosphate. sn-Glycerol 3-phosphate + NAD+ <=> Glycerone phosphate + NADH + H+ (R00842, EC 1.1.1.94). Catalysed by glycerol-3-phosphate dehydrogenase (NAD(P)+): SaurJH1_1561.
sn-Glycerol 3-phosphate <=> Glycerone phosphate. sn-Glycerol 3-phosphate + NADP+ <=> Glycerone phosphate + NADPH + H+ (R00844, EC 1.1.1.94). Catalysed by glycerol-3-phosphate dehydrogenase (NAD(P)+): SaurJH1_1561.
sn-Glycerol 3-phosphate <=> Glycerol. ATP + Glycerol <=> ADP + sn-Glycerol 3-phosphate (R00847, EC 2.7.1.30). Catalysed by glycerol kinase: SaurJH1_1385.
sn-Glycerol 3-phosphate <=> Glycerone phosphate. sn-Glycerol 3-phosphate + FAD <=> Glycerone phosphate + FADH2 (R00848, EC 1.1.5.3). Catalysed by glycerol-3-phosphate dehydrogenase: SaurJH1_1386.
sn-Glycerol 3-phosphate <=> 1-Acyl-sn-glycerol 3-phosphate. Acyl phosphate + sn-Glycerol 3-phosphate <=> 1-Acyl-sn-glycerol 3-phosphate + Orthophosphate (R12241, EC 2.3.1.275). Catalysed by acyl phosphate:glycerol-3-phosphate acyltransferase: SaurJH1_1442.
1,2-Diacyl-sn-glycerol <=> Phosphatidate. ATP + 1,2-Diacyl-sn-glycerol <=> ADP + Phosphatidate (R02240, EC 2.7.1.107). Catalysed by diacylglycerol kinase (ATP): SaurJH1_1986.
1,2-Diacyl-sn-glycerol <=> 3-D-Glucosyl-1,2-diacylglycerol. UDP-glucose + 1,2-Diacyl-sn-glycerol <=> UDP + 3-D-Glucosyl-1,2-diacylglycerol (R02689, EC 2.4.1.315). Catalysed by processive 1,2-diacylglycerol beta-glucosyltransferase: SaurJH1_1034.
3-D-Glucosyl-1,2-diacylglycerol <=> Diglucosyldiacylglycerol. 3-D-Glucosyl-1,2-diacylglycerol + UDP-glucose <=> Diglucosyldiacylglycerol + UDP (R04377, EC 2.4.1.315). Catalysed by processive 1,2-diacylglycerol beta-glucosyltransferase: SaurJH1_1034.
Diglucosyldiacylglycerol <=> Glycerophosphoglycoglycerolipid. Phosphatidylglycerol + Diglucosyldiacylglycerol <=> 1,2-Diacyl-sn-glycerol + Glycerophosphoglycoglycerolipid (R05081, EC 2.7.8.20). Catalysed by lipoteichoic acid synthase: SaurJH1_0759.
alpha-Kojibiosyldiacylglycerol <=> Glycerophosphoglycoglycerolipid. Phosphatidylglycerol + alpha-Kojibiosyldiacylglycerol <=> 1,2-Diacyl-sn-glycerol + Glycerophosphoglycoglycerolipid (R10849, EC 2.7.8.20). Catalysed by lipoteichoic acid synthase: SaurJH1_0759.
N-Acetyl-D-glucosamine 6-phosphate <=> D-Glucosamine 6-phosphate. N-Acetyl-D-glucosamine 6-phosphate + H2O <=> D-Glucosamine 6-phosphate + Acetate (R02059, EC 3.5.1.25). Catalysed by N-acetylglucosamine-6-phosphate deacetylase: SaurJH1_0741.
N-Acetyl-D-glucosamine 6-phosphate <=> N-Acetyl-D-mannosamine 6-phosphate (R02087, EC 5.1.3.9). Catalysed by N-acylglucosamine-6-phosphate 2-epimerase: SaurJH1_0308.
N-Acetyl-D-glucosamine 6-phosphate <=> N-Acetylmuramic acid 6-phosphate. (R)-Lactate + N-Acetyl-D-glucosamine 6-phosphate <=> N-Acetylmuramic acid 6-phosphate + H2O (R08555, EC 4.2.1.126). Catalysed by N-acetylmuramic acid 6-phosphate etherase: SaurJH1_0181.
CDP-diacylglycerol <=> Phosphatidylglycerophosphate. CDP-diacylglycerol + sn-Glycerol 3-phosphate <=> CMP + Phosphatidylglycerophosphate (R01801, EC 2.7.8.5). Catalysed by CDP-diacylglycerol---glycerol-3-phosphate 3-phosphatidyltransferase: SaurJH1_1369.
Cardiolipin <=> Phosphatidylglycerol. 2 Phosphatidylglycerol <=> Cardiolipin + Glycerol (R07390, EC 2.7.8.-). Catalysed by cardiolipin synthase A/B: SaurJH1_1406, SaurJH1_2163.
D-Glucose 6-phosphate <=> D-Glucose. ATP + D-Glucose <=> ADP + D-Glucose 6-phosphate (R00299, EC 2.7.1.2). Catalysed by glucokinase: SaurJH1_1639.
D-Glucose 6-phosphate <=> D-Fructose 6-phosphate (R00771, EC 5.3.1.9). Catalysed by glucose-6-phosphate isomerase: SaurJH1_0981, SaurJH1_2811.
D-Ornithine <=> 5-Amino-2-oxopentanoic acid. D-Ornithine + 2-Oxo acid <=> 5-Amino-2-oxopentanoic acid + D-Amino acid (R02459, EC 2.6.1.21). Catalysed by D-alanine transaminase: SaurJH1_1840.
Glutathione <=> Cys-Gly. Glutathione + H2O <=> Cys-Gly + L-Glutamate (R00494, EC 3.4.19.13). Catalysed by gamma-glutamyltranspeptidase / glutathione hydrolase: SaurJH1_0200.
Cys-Gly <=> Glycine + L-Cysteine. Cys-Gly + H2O <=> L-Cysteine + Glycine (R00899, EC 3.4.11.1). Catalysed by leucyl aminopeptidase: SaurJH1_0961.
Glutathione <=> (5-L-Glutamyl)-L-amino acid. Glutathione + L-Amino acid <=> Cys-Gly + (5-L-Glutamyl)-L-amino acid (R01262, EC 2.3.2.2). Catalysed by gamma-glutamyltranspeptidase / glutathione hydrolase: SaurJH1_0200.
R-S-Glutathione <=> R-S-Cysteinylglycine. R-S-Glutathione + H2O <=> R-S-Cysteinylglycine + L-Glutamate (R03916, EC 2.3.2.2). Catalysed by gamma-glutamyltranspeptidase / glutathione hydrolase: SaurJH1_0200.
R-S-Cysteinylglycine <=> S-Substituted L-cysteine. R-S-Cysteinylglycine + H2O <=> S-Substituted L-cysteine + Glycine (R04951, EC 3.4.11.1). Catalysed by leucyl aminopeptidase: SaurJH1_0961.
Glutathione disulfide <=> Glutathione. Hydrogen peroxide + 2 Glutathione <=> Glutathione disulfide + 2 H2O (R00274, EC 1.11.1.9). Catalysed by glutathione peroxidase: SaurJH1_1390, SaurJH1_2699.
Nitroalkane <=> Nitrite. Ethylnitronate + Oxygen + Reduced FMN <=> Acetaldehyde + Nitrite + FMN + H2O (R00025, EC 1.13.12.16). Catalysed by nitronate monooxygenase: SaurJH1_0937.
L-Asparagine <=> L-Aspartate. L-Asparagine + H2O <=> L-Aspartate + Ammonia (R00485, EC 3.5.1.1). Catalysed by L-asparaginase: SaurJH1_1566.
ITP <=> IMP. ITP + H2O <=> IMP + Diphosphate (R00720, EC 3.6.1.66). Catalysed by XTP/dITP diphosphohydrolase: SaurJH1_1232.
ITP <=> IDP. ATP + IDP <=> ADP + ITP (R00722, EC 2.7.4.6). Catalysed by nucleoside-diphosphate kinase: SaurJH1_1556.
Ethanol <=> Acetaldehyde. Ethanol + NAD+ <=> Acetaldehyde + NADH + H+ (R00754, EC 1.1.1.1). Catalysed by acetaldehyde dehydrogenase / alcohol dehydrogenase: SaurJH1_0139; alcohol dehydrogenase, propanol-preferring: SaurJH1_0643.
D-Sorbitol <=> D-Fructose. D-Sorbitol + NAD+ <=> D-Fructose + NADH + H+ (R00875, EC 1.1.1.14). Catalysed by L-iditol 2-dehydrogenase: SaurJH1_0239, SaurJH1_0241.
D-Ribose <=> D-Ribose 5-phosphate. ATP + D-Ribose <=> ADP + D-Ribose 5-phosphate (R01051, EC 2.7.1.15). Catalysed by ribokinase: SaurJH1_0259.
ADP-ribose <=> D-Ribose 5-phosphate. ADP-ribose + H2O <=> AMP + D-Ribose 5-phosphate (R01054, EC 3.6.1.13, 3.6.1.-). Catalysed by ADP-ribose diphosphatase: SaurJH1_1587.
Butanal <=> Butanoyl-CoA. Butanal + CoA + NAD+ <=> Butanoyl-CoA + NADH + H+ (R01172, EC 1.2.1.10). Catalysed by acetaldehyde dehydrogenase / alcohol dehydrogenase: SaurJH1_0139.
2-Oxosuccinamate <=> Oxaloacetate. 2-Oxosuccinamate + H2O <=> Oxaloacetate + Ammonia (R00348, EC 3.5.1.3). Catalysed by omega-amidase: SaurJH1_2108.
Acyl-[acyl-carrier protein] <=> trans-2,3-Dehydroacyl-[acyl-carrier protein]. Acyl-[acyl-carrier protein] + NADP+ <=> trans-2,3-Dehydroacyl-[acyl-carrier protein] + NADPH + H+ (R01404, EC 1.3.1.10). Catalysed by enoyl-[acyl-carrier protein] reductase I: SaurJH1_1028.
Deoxycytidine <=> dCMP. ATP + Deoxycytidine <=> ADP + dCMP (R01666, EC 2.7.1.74). Catalysed by deoxyadenosine/deoxycytidine kinase: SaurJH1_0593.
(R)-S-Lactoylglutathione <=> (R)-Lactate. (R)-S-Lactoylglutathione + H2O <=> Glutathione + (R)-Lactate (R01736, EC 3.1.2.6). Catalysed by hydroxyacylglutathione hydrolase: SaurJH1_0076, SaurJH1_1637.
O-Acetyl-L-homoserine <=> L-Homoserine. Acetyl-CoA + L-Homoserine <=> CoA + O-Acetyl-L-homoserine (R01776, EC 2.3.1.31). Catalysed by homoserine O-acetyltransferase/O-succinyltransferase: SaurJH1_0012.
O-Acetyl-L-homoserine <=> L-Homocysteine. O-Acetyl-L-homoserine + Thiosulfate + Thioredoxin + H+ <=> L-Homocysteine + Sulfite + Thioredoxin disulfide + Acetate (R02026). Catalysed by cystathionine gamma-synthase: SaurJH1_0417.
Imidazole-4-acetaldehyde <=> Imidazole-4-acetate. Imidazole-4-acetaldehyde + NAD+ + H2O <=> Imidazole-4-acetate + NADH + H+ (R04065, EC 1.2.1.3). Catalysed by aldehyde dehydrogenase (NAD+): SaurJH1_0158, SaurJH1_2196.
D-Mannitol 1-phosphate <=> D-Fructose 6-phosphate. D-Mannitol 1-phosphate + NAD+ <=> D-Fructose 6-phosphate + NADH + H+ (R00758, EC 1.1.1.17). Catalysed by mannitol-1-phosphate 5-dehydrogenase: SaurJH1_2229.
Nicotinamide-beta-riboside <=> Nicotinamide. Nicotinamide-beta-riboside + Orthophosphate <=> Nicotinamide + alpha-D-Ribose 1-phosphate (R02294, EC 2.4.2.1). Catalysed by purine-nucleoside phosphorylase: SaurJH1_0127, SaurJH1_2212.
Nicotinamide D-ribonucleotide <=> NAD+. ATP + Nicotinamide D-ribonucleotide <=> Diphosphate + NAD+ (R00137, EC 2.7.7.18). Catalysed by nicotinate-nucleotide adenylyltransferase: SaurJH1_1686.
Deoxycytidine <=> Deoxyuridine. Deoxycytidine + H2O <=> Deoxyuridine + Ammonia (R02485, EC 3.5.4.5). Catalysed by cytidine deaminase: SaurJH1_1660.
Deoxyuridine <=> dUMP. ATP + Deoxyuridine <=> ADP + dUMP (R02099, EC 2.7.1.21). Catalysed by thymidine kinase: SaurJH1_2193.
Deoxyuridine <=> Uracil. Deoxyuridine + Orthophosphate <=> Uracil + 2-Deoxy-D-ribose 1-phosphate (R02484, EC 2.4.2.2, 2.4.2.1). Catalysed by pyrimidine-nucleoside phosphorylase: SaurJH1_2210; purine-nucleoside phosphorylase: SaurJH1_0127, SaurJH1_2212.
Mannitol <=> D-Mannitol 1-phosphate. Protein N(pi)-phospho-L-histidine + Mannitol <=> Protein histidine + D-Mannitol 1-phosphate (R02704, EC 2.7.1.197). Catalysed by mannitol PTS system EIIA component: SaurJH1_2228; mannitol PTS system EIICBA or EIICB component: SaurJH1_2226.
beta-D-Fructose 6-phosphate <=> alpha-D-Glucose 6-phosphate. alpha-D-Glucose 6-phosphate <=> beta-D-Fructose 6-phosphate (R02740, EC 5.3.1.9). Catalysed by glucose-6-phosphate isomerase: SaurJH1_0981, SaurJH1_2811.
2-Deoxy-D-ribose 1-phosphate <=> 2-Deoxy-D-ribose 5-phosphate (R02749, EC 5.4.2.7). Catalysed by phosphopentomutase: SaurJH1_0130.
2-Deoxy-D-ribose 5-phosphate <=> D-Glyceraldehyde 3-phosphate. 2-Deoxy-D-ribose 5-phosphate <=> D-Glyceraldehyde 3-phosphate + Acetaldehyde (R01066, EC 4.1.2.4). Catalysed by deoxyribose-phosphate aldolase: SaurJH1_0129, SaurJH1_2211.
2-Deoxy-D-ribose 5-phosphate <=> Deoxyribose. 2-Deoxy-D-ribose 5-phosphate + ADP <=> Deoxyribose + ATP (R02750, EC 2.7.1.15). Catalysed by ribokinase: SaurJH1_0259.
3-Oxoacyl-[acyl-carrier protein] <=> (3R)-3-Hydroxyacyl-[acyl-carrier protein]. (3R)-3-Hydroxyacyl-[acyl-carrier protein] + NADP+ <=> 3-Oxoacyl-[acyl-carrier protein] + NADPH + H+ (R02767, EC 1.1.1.100). Catalysed by 3-oxoacyl-[acyl-carrier protein] reductase: SaurJH1_1315, SaurJH1_1366.
(3R)-3-Hydroxyacyl-[acyl-carrier protein] <=> trans-2,3-Dehydroacyl-[acyl-carrier protein]. (3R)-3-Hydroxyacyl-[acyl-carrier protein] <=> trans-2,3-Dehydroacyl-[acyl-carrier protein] + H2O (R10208, EC 4.2.1.59). Catalysed by 3-hydroxyacyl-[acyl-carrier-protein] dehydratase: SaurJH1_2173.
UDP-N-acetylmuramoyl-L-alanine <=> UDP-N-acetylmuramoyl-L-alanyl-D-glutamate. ATP + UDP-N-acetylmuramoyl-L-alanine + D-Glutamate <=> ADP + Orthophosphate + UDP-N-acetylmuramoyl-L-alanyl-D-glutamate (R02783, EC 6.3.2.9). Catalysed by UDP-N-acetylmuramoylalanine--D-glutamate ligase: SaurJH1_1267.
UDP-N-acetylmuramoyl-L-alanyl-D-glutamate <=> UDP-N-acetylmuramoyl-L-alanyl-gamma-D-glutamyl-L-lysine. ATP + UDP-N-acetylmuramoyl-L-alanyl-D-glutamate + L-Lysine <=> ADP + Orthophosphate + UDP-N-acetylmuramoyl-L-alanyl-gamma-D-glutamyl-L-lysine (R02786, EC 6.3.2.7). Catalysed by UDP-N-acetylmuramoyl-L-alanyl-D-glutamate-L-lysine ligase: SaurJH1_1035.
UDP-N-acetylmuramoyl-L-alanyl-gamma-D-glutamyl-L-lysine <=> UDPMurNAc(oyl-L-Ala-D-gamma-Glu-L-Lys-D-Ala-D-Ala). ATP + UDP-N-acetylmuramoyl-L-alanyl-gamma-D-glutamyl-L-lysine + D-Alanyl-D-alanine <=> ADP + Orthophosphate + UDPMurNAc(oyl-L-Ala-D-gamma-Glu-L-Lys-D-Ala-D-Ala) (R04573, EC 6.3.2.10). Catalysed by UDP-N-acetylmuramoyl-tripeptide--D-alanyl-D-alanine ligase: SaurJH1_2157.
UDPMurNAc(oyl-L-Ala-D-gamma-Glu-L-Lys-D-Ala-D-Ala) <=> MurAc(oyl-L-Ala-D-gamma-Glu-L-Lys-D-Ala-D-Ala)-diphospho-undecaprenol. UDPMurNAc(oyl-L-Ala-D-gamma-Glu-L-Lys-D-Ala-D-Ala) + di-trans,poly-cis-Undecaprenyl phosphate <=> UMP + MurAc(oyl-L-Ala-D-gamma-Glu-L-Lys-D-Ala-D-Ala)-diphospho-undecaprenol (R05629, EC 2.7.8.13). Catalysed by phospho-N-acetylmuramoyl-pentapeptide-transferase: SaurJH1_1266.
MurAc(oyl-L-Ala-D-gamma-Glu-L-Lys-D-Ala-D-Ala)-diphospho-undecaprenol <=> Undecaprenyl-diphospho-N-acetylmuramoyl-(N-acetylglucosamine)-L-alanyl-gamma-D-glutamyl-L-lysyl-D-alanyl-D-alanine. MurAc(oyl-L-Ala-D-gamma-Glu-L-Lys-D-Ala-D-Ala)-diphospho-undecaprenol + UDP-N-acetyl-alpha-D-glucosamine <=> Undecaprenyl-diphospho-N-acetylmuramoyl-(N-acetylglucosamine)-L-alanyl-gamma-D-glutamyl-L-lysyl-D-alanyl-D-alanine + UDP (R05662, EC 2.4.1.227). Catalysed by UDP-N-acetylglucosamine--N-acetylmuramyl-(pentapeptide) pyrophosphoryl-undecaprenol N-acetylglucosamine transferase: SaurJH1_1507.
Undecaprenyl-diphospho-N-acetylmuramoyl-(N-acetylglucosamine)-L-alanyl-gamma-D-glutamyl-L-lysyl-D-alanyl-D-alanine <=> Undecaprenyl-diphospho-N-acetylmuramoyl-(N-acetylglucosamine)-L-alanyl-D-isoglutaminyl-L-lysyl-D-alanyl-D-alanine. ATP + Undecaprenyl-diphospho-N-acetylmuramoyl-(N-acetylglucosamine)-L-alanyl-gamma-D-glutamyl-L-lysyl-D-alanyl-D-alanine + Ammonia <=> ADP + Orthophosphate + Undecaprenyl-diphospho-N-acetylmuramoyl-(N-acetylglucosamine)-L-alanyl-D-isoglutaminyl-L-lysyl-D-alanyl-D-alanine (R05030, EC 6.3.5.13). Catalysed by lipid II isoglutaminyl synthase (glutamine-hydrolysing): SaurJH1_1979; lipid II isoglutaminyl synthase (glutamine-hydrolysing): SaurJH1_1980.
Undecaprenyl-diphospho-N-acetylmuramoyl-(N-acetylglucosamine)-L-alanyl-D-isoglutaminyl-L-lysyl-D-alanyl-D-alanine <=> Undecaprenyl-diphospho-N-acetylmuramoyl-(N-acetylglucosamine)-L-alanyl-D-isoglutaminyl-L-lysyl-(glycyl)-D-alanyl-D-alanine. Glycyl-tRNA(Gly) + Undecaprenyl-diphospho-N-acetylmuramoyl-(N-acetylglucosamine)-L-alanyl-D-isoglutaminyl-L-lysyl-D-alanyl-D-alanine <=> tRNA(Gly) + Undecaprenyl-diphospho-N-acetylmuramoyl-(N-acetylglucosamine)-L-alanyl-D-isoglutaminyl-L-lysyl-(glycyl)-D-alanyl-D-alanine (R08776, EC 2.3.2.16). Catalysed by peptidoglycan pentaglycine glycine transferase (the first glycine): SaurJH1_2329.
Undecaprenyl-diphospho-N-acetylmuramoyl-(N-acetylglucosamine)-L-alanyl-D-isoglutaminyl-L-lysyl-(glycyl)-D-alanyl-D-alanine <=> Undecaprenyl-diphospho-N-acetylmuramoyl-(N-acetylglucosamine)-L-alanyl-D-isoglutaminyl-L-lysyl-(glycyl)3-D-alanyl-D-alanine. 2 Glycyl-tRNA(Gly) + Undecaprenyl-diphospho-N-acetylmuramoyl-(N-acetylglucosamine)-L-alanyl-D-isoglutaminyl-L-lysyl-(glycyl)-D-alanyl-D-alanine <=> 2 tRNA(Gly) + Undecaprenyl-diphospho-N-acetylmuramoyl-(N-acetylglucosamine)-L-alanyl-D-isoglutaminyl-L-lysyl-(glycyl)3-D-alanyl-D-alanine (R08777, EC 2.3.2.17). Catalysed by peptidoglycan pentaglycine glycine transferase (the second and third glycine): SaurJH1_1464.
Undecaprenyl-diphospho-N-acetylmuramoyl-(N-acetylglucosamine)-L-alanyl-D-isoglutaminyl-L-lysyl-(glycyl)3-D-alanyl-D-alanine <=> Undecaprenyl-diphospho-N-acetylmuramoyl-(N-acetylglucosamine)-L-alanyl-D-isoglutaminyl-L-lysyl-(glycyl)5-D-alanyl-D-alanine. 2 Glycyl-tRNA(Gly) + Undecaprenyl-diphospho-N-acetylmuramoyl-(N-acetylglucosamine)-L-alanyl-D-isoglutaminyl-L-lysyl-(glycyl)3-D-alanyl-D-alanine <=> 2 tRNA(Gly) + Undecaprenyl-diphospho-N-acetylmuramoyl-(N-acetylglucosamine)-L-alanyl-D-isoglutaminyl-L-lysyl-(glycyl)5-D-alanyl-D-alanine (R08778, EC 2.3.2.18). Catalysed by peptidoglycan pentaglycine glycine transferase (the fourth and fifth glycine): SaurJH1_1465.
XTP <=> Xanthosine 5'-phosphate. XTP + H2O <=> Xanthosine 5'-phosphate + Diphosphate (R02720, EC 3.6.1.66). Catalysed by XTP/dITP diphosphohydrolase: SaurJH1_1232.
Pantetheine <=> Pantetheine 4'-phosphate. ATP + Pantetheine <=> ADP + Pantetheine 4'-phosphate (R02971, EC 2.7.1.33). Catalysed by type II pantothenate kinase: SaurJH1_2204.
3-Mercaptolactate <=> Mercaptopyruvate. 3-Mercaptolactate + NAD+ <=> Mercaptopyruvate + NADH + H+ (R03104, EC 1.1.1.27). Catalysed by L-lactate dehydrogenase: SaurJH1_0231, SaurJH1_2678.
UDP-N-acetylmuramoyl-L-alanine <=> UDP-N-acetylmuramate. ATP + UDP-N-acetylmuramate + L-Alanine <=> ADP + Orthophosphate + UDP-N-acetylmuramoyl-L-alanine (R03193, EC 6.3.2.8). Catalysed by UDP-N-acetylmuramate--alanine ligase: SaurJH1_1830.
O-Acetyl-L-homoserine <=> L-Cystathionine. O-Acetyl-L-homoserine + L-Cysteine <=> L-Cystathionine + Acetate (R03217, EC 2.5.1.48). Catalysed by cystathionine gamma-synthase: SaurJH1_0417.
4-Trimethylammoniobutanal <=> 4-Trimethylammoniobutanoate. 4-Trimethylammoniobutanal + NAD+ + H2O <=> 4-Trimethylammoniobutanoate + NADH + H+ (R03283, EC 1.2.1.3). Catalysed by aldehyde dehydrogenase (NAD+): SaurJH1_0158, SaurJH1_2196.
2',3'-Cyclic AMP <=> 3'-AMP. 2',3'-Cyclic AMP + H2O <=> 3'-AMP (R03537, EC 3.1.4.16). Catalysed by 2',3'-cyclic-nucleotide 2'-phosphodiesterase / 3'-nucleotidase: SaurJH1_0136; 2',3'-cyclic-nucleotide 2'-phosphodiesterase: SaurJH1_1374.
3'-AMP <=> Adenosine. 3'-AMP + H2O <=> Adenosine + Orthophosphate (R01562, EC 3.1.3.6). Catalysed by 2',3'-cyclic-nucleotide 2'-phosphodiesterase / 3'-nucleotidase: SaurJH1_0136.
2',3'-Cyclic UMP <=> 3'-UMP. 2',3'-Cyclic UMP + H2O <=> 3'-UMP (R03538, EC 3.1.4.16). Catalysed by 2',3'-cyclic-nucleotide 2'-phosphodiesterase / 3'-nucleotidase: SaurJH1_0136; 2',3'-cyclic-nucleotide 2'-phosphodiesterase: SaurJH1_1374.
3'-UMP <=> Uridine. 3'-UMP + H2O <=> Uridine + Orthophosphate (R01877, EC 3.1.3.6). Catalysed by 2',3'-cyclic-nucleotide 2'-phosphodiesterase / 3'-nucleotidase: SaurJH1_0136.
Carbamate <=> Carbamoyl phosphate. ATP + Carbamate <=> ADP + Carbamoyl phosphate (R01395, EC 2.7.2.2, 6.3.5.5). Catalysed by carbamate kinase: SaurJH1_1253, SaurJH1_2712; carbamoyl-phosphate synthase large subunit: SaurJH1_1287; carbamoyl-phosphate synthase small subunit: SaurJH1_1286.
L-Selenocysteine <=> L-Alanine + Hydrogen selenide. L-Selenocysteine + Reduced acceptor <=> Hydrogen selenide + L-Alanine + Acceptor (R03599, EC 4.4.1.16). Catalysed by cysteine desulfurase / selenocysteine lyase: SaurJH1_0861.
Glutaminyl-tRNA <=> L-Glutamyl-tRNA(Gln). Glutaminyl-tRNA + L-Glutamate + Orthophosphate + ADP <=> L-Glutamyl-tRNA(Gln) + L-Glutamine + ATP + H2O (R03905, EC 6.3.5.7). Catalysed by aspartyl-tRNA(Asn)/glutamyl-tRNA(Gln) amidotransferase subunit A: SaurJH1_1989; aspartyl-tRNA(Asn)/glutamyl-tRNA(Gln) amidotransferase subunit B: SaurJH1_1988; aspartyl-tRNA(Asn)/glutamyl-tRNA(Gln) amidotransferase subunit C: SaurJH1_1990.
L-Glutamyl-tRNA(Gln) <=> L-Glutamate. ATP + L-Glutamate + tRNA(Gln) <=> AMP + Diphosphate + L-Glutamyl-tRNA(Gln) (R03651, EC 6.1.1.24). Catalysed by nondiscriminating glutamyl-tRNA synthetase: SaurJH1_0564.
2',3'-Cyclic CMP <=> 3'-CMP. 2',3'-Cyclic CMP + H2O <=> 3'-CMP (R03929, EC 3.1.4.16). Catalysed by 2',3'-cyclic-nucleotide 2'-phosphodiesterase / 3'-nucleotidase: SaurJH1_0136; 2',3'-cyclic-nucleotide 2'-phosphodiesterase: SaurJH1_1374.
3'-CMP <=> Cytidine. 3'-CMP + H2O <=> Cytidine + Orthophosphate (R02370, EC 3.1.3.6). Catalysed by 2',3'-cyclic-nucleotide 2'-phosphodiesterase / 3'-nucleotidase: SaurJH1_0136.
O-1-Alk-1-enyl-2-acyl-sn-glycero-3-phosphoethanolamine <=> 1-Alkenyl-2-acylglycerol. O-1-Alk-1-enyl-2-acyl-sn-glycero-3-phosphoethanolamine + H2O <=> 1-Alkenyl-2-acylglycerol + Ethanolamine phosphate (R07381, EC 3.1.4.3). Catalysed by phospholipase C: SaurJH1_2098.
5-Hydroxyindoleacetaldehyde <=> 5-Hydroxyindoleacetate. 5-Hydroxyindoleacetaldehyde + NAD+ + H2O <=> 5-Hydroxyindoleacetate + H+ + NADH (R04903, EC 1.2.1.3). Catalysed by aldehyde dehydrogenase (NAD+): SaurJH1_0158, SaurJH1_2196.
L-Selenocysteine <=> L-Selenocystathionine. O-Phosphorylhomoserine + L-Selenocysteine <=> L-Selenocystathionine + Orthophosphate (R04944, EC 2.5.1.48). Catalysed by cystathionine gamma-synthase: SaurJH1_0417.
L-Selenocystathionine <=> Selenohomocysteine. L-Selenocystathionine + H2O <=> Selenohomocysteine + Ammonia + Pyruvate (R04941, EC 4.4.1.13). Catalysed by cysteine-S-conjugate beta-lyase: SaurJH1_0416.
Selenohomocysteine <=> L-Selenomethionine. Selenohomocysteine + 5-Methyltetrahydropteroyltri-L-glutamate <=> L-Selenomethionine + Tetrahydropteroyltri-L-glutamate (R09365, EC 2.1.1.13, 2.1.1.14). Catalysed by 5-methyltetrahydropteroyltriglutamate--homocysteine methyltransferase: SaurJH1_0414; methionine synthase / methylenetetrahydrofolate reductase (NADH): SaurJH1_0415.
L-Selenomethionine <=> Selenomethionyl-tRNA(Met). ATP + L-Selenomethionine + tRNA(Met) <=> AMP + Diphosphate + Selenomethionyl-tRNA(Met) (R04773, EC 6.1.1.10). Catalysed by methionyl-tRNA synthetase: SaurJH1_0524.
L-Selenocysteine <=> L-Selenocystathionine. O-Succinyl-L-homoserine + L-Selenocysteine <=> L-Selenocystathionine + Succinate (R04946, EC 2.5.1.48). Catalysed by cystathionine gamma-synthase: SaurJH1_0417.
2',3'-Cyclic GMP <=> Guanosine 3'-phosphate. 2',3'-Cyclic GMP + H2O <=> Guanosine 3'-phosphate (R05135, EC 3.1.4.16). Catalysed by 2',3'-cyclic-nucleotide 2'-phosphodiesterase / 3'-nucleotidase: SaurJH1_0136; 2',3'-cyclic-nucleotide 2'-phosphodiesterase: SaurJH1_1374.
Guanosine 3'-phosphate <=> Guanosine. Guanosine 3'-phosphate + H2O <=> Guanosine + Orthophosphate (R02148, EC 3.1.3.6). Catalysed by 2',3'-cyclic-nucleotide 2'-phosphodiesterase / 3'-nucleotidase: SaurJH1_0136.
trans-3-Chloroacrylic acid <=> trans-3-Chloroallyl aldehyde. trans-3-Chloroallyl aldehyde + H2O <=> trans-3-Chloroacrylic acid + 2 H+ (R05237, EC 1.2.1.3). Catalysed by aldehyde dehydrogenase (NAD+): SaurJH1_0158, SaurJH1_2196.
trans-3-Chloroallyl aldehyde <=> trans-3-Chloro-2-propene-1-ol. trans-3-Chloro-2-propene-1-ol + NAD+ <=> trans-3-Chloroallyl aldehyde + NADH + H+ (R05233, EC 1.1.1.1). Catalysed by acetaldehyde dehydrogenase / alcohol dehydrogenase: SaurJH1_0139; alcohol dehydrogenase, propanol-preferring: SaurJH1_0643.
cis-3-Chloroacrylic acid <=> cis-3-Chloroallyl aldehyde. cis-3-Chloroallyl aldehyde + H2O <=> cis-3-Chloroacrylic acid + 2 H+ (R05238, EC 1.2.1.3). Catalysed by aldehyde dehydrogenase (NAD+): SaurJH1_0158, SaurJH1_2196.
cis-3-Chloroallyl aldehyde <=> cis-3-Chloro-2-propene-1-ol. cis-3-Chloro-2-propene-1-ol + NAD+ <=> cis-3-Chloroallyl aldehyde + NADH + H+ (R05234, EC 1.1.1.1). Catalysed by acetaldehyde dehydrogenase / alcohol dehydrogenase: SaurJH1_0139; alcohol dehydrogenase, propanol-preferring: SaurJH1_0643.
Chloroacetic acid <=> Chloroacetaldehyde. Chloroacetaldehyde + NAD+ + H2O <=> Chloroacetic acid + NADH + H+ (R05286, EC 1.2.1.3). Catalysed by aldehyde dehydrogenase (NAD+): SaurJH1_0158, SaurJH1_2196.
4-Chlorocatechol <=> 5-Chloro-2-hydroxymuconic semialdehyde. 4-Chlorocatechol + Oxygen <=> 5-Chloro-2-hydroxymuconic semialdehyde (R05406, EC 1.13.11.2). Catalysed by catechol 2,3-dioxygenase: SaurJH1_1278, SaurJH1_2597.
L-Allothreonine <=> Glycine. L-Allothreonine <=> Glycine + Acetaldehyde (R06171, EC 4.1.2.48). Catalysed by threonine aldolase: SaurJH1_1404.
(R)-Lipoate <=> Lipoyl-AMP. ATP + (R)-Lipoate <=> Diphosphate + Lipoyl-AMP (R07770, EC 6.3.1.20). Catalysed by lipoate---protein ligase: SaurJH1_0386, SaurJH1_1108.
(S)-2-Aminobutanoate <=> 2-Oxobutanoate. (S)-2-Aminobutanoate + 2-Oxoglutarate <=> 2-Oxobutanoate + L-Glutamate (R10991, EC 2.6.1.42). Catalysed by branched-chain amino acid aminotransferase: SaurJH1_0591.
(R)-Lipoate <=> Enzyme N6-(lipoyl)lysine. ATP + (R)-Lipoate + [Lipoyl-carrier protein]-L-lysine <=> Protein N6-(lipoyl)lysine + AMP + Diphosphate (R11143, EC 6.3.1.20). Catalysed by lipoate---protein ligase: SaurJH1_0386, SaurJH1_1108.
Acyl-[acyl-carrier protein] <=> Acyl phosphate. Acyl-[acyl-carrier protein] + Orthophosphate <=> Acyl phosphate + Acyl-carrier protein (R12240, EC 2.3.1.274). Catalysed by phosphate acyltransferase: SaurJH1_1313.
(R)-Lipoate <=> Lipoylprotein. ATP + (R)-Lipoate + Glycine cleavage system H <=> Lipoylprotein + AMP + Diphosphate (R12433, EC 6.3.1.20). Catalysed by lipoate---protein ligase: SaurJH1_0386, SaurJH1_1108.
Dihydrolipoate <=> Dihydrolipoyl-AMP. ATP + Dihydrolipoate <=> Dihydrolipoyl-AMP + Diphosphate (R12434). Catalysed by lipoate---protein ligase: SaurJH1_0386, SaurJH1_1108.
Acyl-[acyl-carrier protein] + Malonyl-[acyl-carrier protein] <=> 3-Oxoacyl-[acyl-carrier protein] + CO2 + Acyl-carrier protein (R02768, EC 2.3.1.179). Catalysed by 3-oxoacyl-[acyl-carrier-protein] synthase II: SaurJH1_1002.

[Other genes on the map]
SaurJH1_2183: ATP synthase F0, A subunit [K02108]
SaurJH1_2181: ATP synthase F0, B subunit [K02109]
SaurJH1_2182: ATP synthase F0, C subunit [K02110]
SaurJH1_2179: ATP synthase F1, alpha subunit [K02111; EC 7.1.2.2, 7.2.2.1]
SaurJH1_2177: ATP synthase F1, beta subunit [K02112; EC 7.1.2.2, 7.2.2.1]
SaurJH1_2180: ATP synthase F1, delta subunit [K02113]
SaurJH1_2176: ATP synthase F1, epsilon subunit [K02114]
SaurJH1_2178: ATP synthase F1, gamma subunit [K02115]
SaurJH1_0029: Peptidoglycan glycosyltransferase [K02545; EC 3.4.16.4]
SaurJH1_0606: glucosamine/galactosamine-6-phosphate isomerase [K02564; EC 3.5.99.6]
SaurJH1_0957: FAD-dependent pyridine nucleotide-disulphide oxidoreductase [K03885; EC 1.6.5.9]
SaurJH1_0960: FAD-dependent pyridine nucleotide-disulphide oxidoreductase [K03885; EC 1.6.5.9]
SaurJH1_1962: glycosyl transferase family 51 [K04478; EC 2.4.99.28]
SaurJH1_1538: glycosyl transferase family 51 [K05366; EC 2.4.99.28, 3.4.16.4]
SaurJH1_0680: Serine-type D-Ala-D-Ala carboxypeptidase [K07258; EC 3.4.16.4]
SaurJH1_2636: aminotransferase class I and II [K08969; EC 2.6.1.117]
SaurJH1_1820: glycosyl transferase family 51 [K12551; EC 2.4.99.28]
SaurJH1_1265: Peptidoglycan glycosyltransferase [K12552; EC 3.4.-.-]
SaurJH1_1644: penicillin-binding protein transpeptidase [K12553; EC 3.4.-.-]
SaurJH1_0747: DoxX family protein [K16937; EC 1.8.5.2]

[Modules complete in this genome]
Valine/isoleucine biosynthesis, pyruvate => valine / 2-oxobutanoate => isoleucine (M00019)
Cysteine biosynthesis, serine => cysteine (M00021)
Shikimate pathway, phosphoenolpyruvate + erythrose-4P => chorismate (M00022)
Tryptophan biosynthesis, chorismate => tryptophan (M00023)
Riboflavin biosynthesis, plants and bacteria, GTP => riboflavin/FMN/FAD (M00125)
Tetrahydrofolate biosynthesis, GTP => THF (M00126)
C10-C20 isoprenoid biosynthesis, bacteria (M00364)
De novo purine biosynthesis, PRPP + glutamine => IMP (M00048)
Adenine ribonucleotide biosynthesis, IMP => ADP,ATP (M00049)
Guanine ribonucleotide biosynthesis, IMP => GDP,GTP (M00050)
Pyrimidine ribonucleotide biosynthesis, UMP => UDP/UTP,CDP/CTP (M00052)
Deoxyribonucleotide biosynthesis, ADP/GDP/CDP/UDP => dATP/dGTP/dCTP/dUTP (M00053)
beta-Oxidation, acyl-CoA synthesis (M00086)
C1-unit interconversion, prokaryotes (M00140)
Formaldehyde assimilation, ribulose monophosphate pathway (M00345)
Histidine degradation, histidine => N-formiminoglutamate => glutamate (M00045)
Citrate cycle, first carbon oxidation, oxaloacetate => 2-oxoglutarate (M00010)
Citrate cycle, second carbon oxidation, 2-oxoglutarate => oxaloacetate (M00011)
Glycolysis, core module involving three-carbon compounds (M00002)
Gluconeogenesis, oxaloacetate => fructose-6P (M00003)
Pentose phosphate pathway (Pentose phosphate cycle) (M00004)
PRPP biosynthesis, ribose-5P => PRPP (M00005)
Pentose phosphate pathway, oxidative phase, glucose-6P => ribulose-5P (M00006)
Glycolysis (Embden-Meyerhof pathway), glucose => pyruvate (M00001)
Menaquinone biosynthesis, chorismate (+ polyprenyl-PP) => menaquinol (M00116)
Pantothenate biosynthesis, valine/L-aspartate => pantothenate (M00119)
Pentose phosphate pathway, non-oxidative phase, fructose-6P => ribose-5P (M00007)
Citrate cycle (TCA cycle, Krebs cycle) (M00009)
Methionine biosynthesis, aspartate => homoserine => methionine (M00017)
Threonine biosynthesis, aspartate => homoserine => threonine (M00018)
Coenzyme A biosynthesis, pantothenate => CoA (M00120)
Biotin biosynthesis, pimeloyl-ACP/CoA => biotin (M00123)
UDP-Glc biosynthesis, Glc => UDP-Glc (M00549)
Betaine biosynthesis, choline => betaine (M00555)
Glycine cleavage system (M00621)
Cytochrome aa3-600 menaquinol oxidase (M00416)
Isoleucine biosynthesis, threonine => 2-oxobutanoate => isoleucine (M00570)
F-type ATPase, prokaryotes and chloroplasts (M00157)
Biotin biosynthesis, BioW pathway, pimelate => pimeloyl-CoA => biotin (M00577)
Phosphate acetyltransferase-acetate kinase pathway, acetyl-CoA => acetate (M00579)
Pentose phosphate pathway, archaea, fructose-6P => ribose-5P (M00580)
Leucine biosynthesis, 2-oxoisovalerate => 2-oxoisocaproate (M00432)
Fatty acid biosynthesis, initiation (M00082)
Fatty acid biosynthesis, elongation (M00083)
Pyruvate oxidation, pyruvate => acetyl-CoA (M00307)
Arginine biosynthesis, ornithine => arginine (M00844)
Staphyloferrin B biosynthesis, L-serine => staphyloferrin B (M00875)
Staphyloferrin A biosynthesis, L-ornithine => staphyloferrin A (M00876)
Lipoic acid biosynthesis, animals and bacteria, octanoyl-ACP => dihydrolipoyl-H => dihydrolipoyl-E2 (M00883)
Molybdenum cofactor biosynthesis, GTP => molybdenum cofactor (M00880)
Pyrimidine deoxyribonucleotide biosynthesis, UDP => dTTP (M00938)
UDP-L-FucNAc biosynthesis, UDP-GlcNAc => UDP-L-FucNAc (M00923)
Staphylopine biosynthesis, L-histidine => staphylopine (M00949)
Proline degradation, proline => glutamate (M00970)
Proline metabolism (M00972)
Heme biosynthesis, bacteria, glutamyl-tRNA => coproporphyrin III => heme (M00926)
UDP-GlcNAc biosynthesis, prokaryotes, Fru-6P => UDP-GlcNAc (M00909)
Pyridoxal phosphate biosynthesis, R5P + glyceraldehyde-3P + glutamine => pyridoxal-P (M00916)
Thiamine salvage pathway, HMP/HET => TMP (M00899)
UDP-MurNAc biosynthesis, Fru-6P => UDP-MurNAc (M00995)
PreQ1 biosynthesis, GTP => 7-Aminomethyl-7-deazaguanine (M00988)
UDP-ManNAcA biosynthesis, UDP-GlcNAc => UDP-ManNAcA (M01014)
Staphyloxanthin biosynthesis, bacteria, farnesyl-PP => staphyloxanthin (M01038)
